EMBL GEMs Acetivibrio ethanolgignens ACET 33324: Lipopolysaccharide Biosynthesis / Recycling
Organism: Acetivibrio ethanolgignens ACET 33324
15 reactions and 2 genes.
The model file names no subsystems; reactions are grouped by the subsystem or pathway that their identifiers have in BiGG, VMH, KEGG or MetaCyc, so a group may be only a fragment of its pathway.

1. 3-deoxy -D-manno-octulosonic -acid 8-phosphate synthase (KDOPS), EC 2.5.1.55
   D-Arabinose 5-phosphate + H2O + Phosphoenolpyruvate -> 3-Deoxy-D-manno-octulosonate 8-phosphate + Phosphate  (cytosol)

2. 3-deoxy-manno-octulosonate-8-phosphatase (KDOPP), EC 3.1.3.45
   H2O + 3-Deoxy-D-manno-octulosonate 8-phosphate -> 3-Deoxy-D-manno-2-octulosonate + Phosphate  (cytosol)

3. 3-deoxy-manno-octulosonate cytidylyltransferase (KDOCT2), EC 2.7.7.38
   CTP + 3-Deoxy-D-manno-2-octulosonate -> CMP-3-deoxy-D-manno-octulosonate + Diphosphate  (cytosol)

4. 3-deoxy-D-manno-octulosonic acid transferase (MOAT), EC 2.4.99.12
   CMP-3-deoxy-D-manno-octulosonate + 2,3,2'3'-Tetrakis(beta-hydroxymyristoyl)-D-glucosaminyl-1,6-beta-D-glucosamine 1,4'-bisphosphate -> CMP + H+ + KDO-lipid IV(A)  (cytosol)

5. 3-deoxy-D-manno-octulosonic acid transferase (MOAT2), EC 2.4.99.13
   CMP-3-deoxy-D-manno-octulosonate + KDO-lipid IV(A) -> CMP + H+ + KDO(2)-lipid IV(A)  (cytosol)

6. Endotoxin Synthesis (palmitoleoyl ACP) (EDTXS3)
   Cis-hexadec-9-enoyl-[acyl-carrier protein] (n-C16:1) + KDO(2)-lipid IV(A) -> Acyl carrier protein + KDO(2)-lipid IV(A) with palmitoleoyl  (cytosol)

7. UDP-N-acetylglucosamine acyltransferase (UAGAAT), EC 2.3.1.129
   (R)-3-Hydroxytetradecanoyl-[acyl-carrier protein] + UDP-N-acetyl-D-glucosamine <-> Acyl carrier protein + UDP-3-O-(3-hydroxytetradecanoyl)-N-acetylglucosamine  (cytosol)

8. UDP-3-O-acetylglucosamine deacetylase (UHGADA), EC 3.5.1.108
   H2O + UDP-3-O-(3-hydroxytetradecanoyl)-N-acetylglucosamine -> Acetate + UDP-3-O-(3-hydroxytetradecanoyl)-D-glucosamine  (cytosol)

9. UDP-3-O-(3-hydroxymyristoyl)glucosamine acyltransferase (U23GAAT), EC 2.3.1.191
   (R)-3-Hydroxytetradecanoyl-[acyl-carrier protein] + UDP-3-O-(3-hydroxytetradecanoyl)-D-glucosamine -> Acyl carrier protein + H+ + UDP-2,3-bis(3-hydroxytetradecanoyl)glucosamine  (cytosol)

10. Lipid A disaccaride synthase (LPADSS), EC 2.4.1.182
   2,3-Bis(3-hydroxytetradecanoyl)-beta-D-glucosaminyl 1-phosphate + UDP-2,3-bis(3-hydroxytetradecanoyl)glucosamine -> H+ + Lipid A Disaccharide + UDP  (cytosol)

11. Tetraacyldisaccharide 4'kinase (TDSK), EC 2.7.1.130
   ATP + Lipid A Disaccharide -> ADP + H+ + 2,3,2'3'-Tetrakis(beta-hydroxymyristoyl)-D-glucosaminyl-1,6-beta-D-glucosamine 1,4'-bisphosphate  (cytosol)

12. UDP-sugar hydrolase (USHD), EC 3.6.1.54
   H2O + UDP-2,3-bis(3-hydroxytetradecanoyl)glucosamine -> 2 H+ + 2,3-Bis(3-hydroxytetradecanoyl)-beta-D-glucosaminyl 1-phosphate + UMP  (cytosol)
   Genes: WP_058352774.1

13. Endotoxin Synthesis (myristoyl transferase) (EDTXS4)
   KDO(2)-lipid IV(A) with palmitoleoyl + Myristoyl-ACP (n-C14:0ACP) -> Acyl carrier protein + Cold adapted KDO(2)-lipid (A)  (cytosol)

14. Lipid (cold) A transport via ABC system (periplasm) (LIPACabcpp)
   ATP [cytosol] + H2O [cytosol] + Cold adapted KDO(2)-lipid (A) [cytosol] -> ADP [cytosol] + H+ [cytosol] + Phosphate [cytosol] + Cold adapted KDO(2)-lipid (A) [periplasm]
   Genes: WP_058352436.1

15. Cold lipid A transport via vector (periplasm to extracellular) (CLIPAtex)
   Cold adapted KDO(2)-lipid (A) [periplasm] -> Cold adapted KDO(2)-lipid (A) [extracellular space]